AGORA2 Salmonella enterica subsp enterica serovar Montevideo str 80959 06: Lysine metabolism
Organism: Salmonella enterica subsp enterica serovar Montevideo str 80959 06
15 reactions and 13 genes.

- L-Aspartate 4-semialdehyde + Pyruvate <-> 4-hydroxy-tetrahydrodipicolinate + H2O + H+ in the cytosol. 4-hydroxy-tetrahydrodipicolinate synthase, encoded by 763922.3.944.peg.
- 4-hydroxy-tetrahydrodipicolinate + H+ + NADH <-> H2O + NAD+ + 2,3,4,5-Tetrahydrodipicolinate in the cytosol. 4-hydroxy-tetrahydrodipicolinate reductase, encoded by 763922.3.3044.peg.
- H2O + Succinyl-CoA + 2,3,4,5-Tetrahydrodipicolinate -> CoA + N-Succinyl-2-L-amino-6-oxoheptanedioate in the cytosol. tetrahydrodipicolinate succinylase (EC 2.3.1.117), encoded by 763922.3.2295.peg.
- 2-Oxoglutarate + N-Succinyl-LL-2,6-diaminoheptanedioate <-> L-glutamate + N-Succinyl-2-L-amino-6-oxoheptanedioate in the cytosol. succinyldiaminopimelate transaminase (EC 2.6.1.17), encoded by 763922.3.4448_8.peg.
- 5-Aminopentanoate + 2-Oxoglutarate <-> L-glutamate + 5-Oxopentanoate in the cytosol. 5-aminopentanoate:2-oxoglutarate aminotransferase (EC 2.6.1.48), no gene assigned.
- H2O + NAD+ + 5-Oxopentanoate <-> Glutarate + 2 H+ + NADH in the cytosol. glutarate-semialdehyde:NAD+ oxidoreductase (EC 1.2.1.20), no gene assigned.
- ATP + CoA + Glutarate -> ADP + glutaryl-CoA(5-) + phosphate in the cytosol. glutaryl-CoA synthetase (EC 6.2.1.6), no gene assigned.
- H2O + N6-Acetyl-LL-2,6-diaminoheptanedioate <-> LL-2,6-Diaminoheptanedioate + Acetate in the cytosol. N-acetyl-L,L-diaminopimelate deacetylase (EC 3.5.1.47), encoded by 763922.3.4496_17.peg.
- LL-2,6-Diaminoheptanedioate <-> meso-2,6-Diaminoheptanedioate in the cytosol. diaminopimelate epimerase (EC 5.1.1.7), encoded by SEEM906_RS44660.
- meso-2,6-Diaminoheptanedioate + H+ -> CO2 + L-lysine in the cytosol. diaminopimelate decarboxylase (EC 4.1.1.20), encoded by 763922.3.1573_21.peg or 763922.3.3267_21.peg or 763922.3.4486_22.peg.
- L-lysine <-> (3S)-3,6-Diaminohexanoate in the cytosol. Lysine 2,3-aminomutase (EC 5.4.3.2), encoded by SEEM906_RS28405.
- H+ + L-lysine -> 1,5-Diaminopentane + CO2 in the cytosol. lysine decarboxylase (EC 4.1.1.18), encoded by SEEM906_RS27570 or SEEM906_RS34370.
- 1,5-Diaminopentane + 2-Oxoglutarate -> L-glutamate + H2O + H+ + Piperideine in the cytosol. Cadaverine aminotranferase, no gene assigned.
- 2 H2O + NAD+ + Piperideine -> 5-Aminopentanoate + H+ + NADH in the cytosol. Piperideine dehydrogenase (EC 1.5.1), no gene assigned.
- H2O + N-Succinyl-LL-2,6-diaminoheptanedioate -> LL-2,6-Diaminoheptanedioate + Succinate in the cytosol. succinyl-diaminopimelate desuccinylase (EC 3.5.1.18), encoded by 763922.3.950.peg.